AGORA2 Escherichia coli KTE206: Vitamin A metabolism
Organism: Escherichia coli KTE206
4 reactions and 17 genes.

1. Retinol Dehydrogenase (All-Trans), EC 1.1.1.1, 1.1.1.105
   NAD+ + All-trans-Retinol ⇌ H+ + NADH + All-trans-Retinal  (cytosol)
   Genes: WP_000234744.1 or WP_001288714.1 or WP_001298045.1 or WP_001058833.1 or A15M_RS15620 or WP_000645215.1 or A15M_RS14725 or WP_000737379.1 or A15M_RS00645 or A15M_RS19825 or A15M_RS02685 or A15M_RS04255 or A15M_RS18390

2. Retinol Isomerase (11-Cis), EC 5.2.1.7
   All-trans-Retinol ⇌ 11-cis-retinol  (cytosol)
   Genes: WP_001216325.1

3. Long-Chain-Alcohol O-Fatty-Acyltransferase, EC 2.3.1.75, 2.3.1.76, 2.3.1.135
   Palmitoyl-CoA (n-C16:0CoA) + 11-cis-retinol ⇌ 11-Cis-Retinyl-Palmitate + CoA  (cytosol)
   Genes: WP_000583009.1 or WP_000086708.1 or A15M_RS10545

4. Acyl-CoA:retinol O-acyltransferase
   Acyl coenzyme A + All-trans-Retinol ⇌ Retinyl Ester + CoA + H+  (cytosol)
   Genes: WP_000583009.1 or WP_000086708.1 or A15M_RS10545